Galactose metabolism in Saccharomyces cerevisiae S288C
Subsystem of Model Exported from COBRA Toolbox (hongzhonglu/yeast_GEM_multi_omics_analysis), a genome-scale metabolic model of Saccharomyces cerevisiae S288C. It holds 5 reactions and 2 genes.

1. UTP-glucose-1-phosphate uridylyltransferase (r_1084)
   D-glucose 1-phosphate + H+ + UTP ⇌ diphosphate + UDP-D-glucose  (cytoplasm)
   Genes: YHL012W or UGP1
   Note: MetaNetX ID curated (PR #220)

2. ATP:D-tagatose 6-phosphotransferase (r_4393)
   ATP + D-tagatose → ADP + H+ + D-tagatofuranose 6-phosphate  (cytoplasm)

3. D-tagatose 6-phosphate 4-epimerase (r_4394)
   D-tagatofuranose 6-phosphate ⇌ D-fructose 6-phosphate  (cytoplasm)
   Note: added after the Biolog update (PR #149); D-tagatose_C Source

4. a-galactosidase (stachyose) (r_4585)
   H2O + stachyose → D-galactose + raffinose  (cytoplasm)
   Note: metabolites observed in metabolomics data (PR #156)

5. stachyose synthase (r_4586)
   sucrose + stachyose → 2 raffinose  (cytoplasm)
   Note: metabolites observed in metabolomics data (PR #156)